Folate biosynthesis in Prochlorococcus marinus (strain MIT 9301)
Subsystem of Path2Models BMID000000141747, a genome-scale metabolic model of Prochlorococcus marinus (strain MIT 9301). It holds 17 reactions and 12 genes.
The model assigns no subsystems; reactions are grouped by the KEGG pathway of their KEGG reaction, so a group may be only a fragment of its pathway. Arrows are two-way because the pipeline did not curate directions.

reaction | equation | compartment | EC | gene rule | PMID
MNXR30623_i: chorismate:L-glutamine aminotransferase | chorismate(2-) + L-glutamine zwitterion ⇌ 4-amino-4-deoxychorismate(1-) + L-glutamate | intracellular | 2.6.1.85 | P9301_02041 or P9301_18831 | -
MNXR36005_i: Tetrahydrofolyl-[Glu](n):L-glutamate gamma-ligase (ADP-forming) | Tetrahydrofolyl-[Glu](n) + ATP + L-glutamate ⇌ Tetrahydrofolyl-[Glu](n) + ADP + phosphate | intracellular | 6.3.2.17 | P9301_14881 | -
MNXR55940_i: Tetrahydrofolate:L-glutamate gamma-ligase (ADP-forming) | ATP + (6S)-5,6,7,8-tetrahydrofolate + L-glutamate ⇌ a tetrahydrofolate-glutamate + ADP + phosphate | intracellular | 6.3.2.17 | P9301_14881 | -
MNXR32670_i: 7,8-dihydropteroate:L-glutamate ligase (ADP-forming) | H(+) + dihydrofolate(2-) + ADP + phosphate ⇌ ATP + L-glutamate + 7,8-dihydropteroate | intracellular | 6.3.2.12, 6.3.2.17 | P9301_14881 | -
MNXR55231_i: 2-amino-4-hydroxy-6-hydroxymethyl-7,8-dihydropteridine-diphosphate:4-aminobenzoate 2-amino-4-hydroxydihydropteridine-6-methenyltransferase | 2-Amino-4-hydroxy-6-hydroxymethyl-7,8-dihydropteridine diphosphate + 4-aminobenzoate ⇌ diphosphate(3-) + 7,8-dihydropteroate | intracellular | 2.5.1.15 | P9301_10401 | -
MNXR1587_i: 2-amino-4-hydroxy-6-hydroxymethyl-7,8-dihydropteridine:4-aminobenzoate 2-amino-4-hydroxydihydropteridine-6-methenyltransferase | H2O + 7,8-dihydropteroate ⇌ 4-aminobenzoate + 2-amino-6-(hydroxymethyl)-7,8-dihydropteridin-4-ol | intracellular | 2.5.1.15 | P9301_10401 | -
MNXR55638_i: ATP:2-amino-4-hydroxy-6-hydroxymethyl-7,8-dihydropteridine 6'-pyrophosphotransferase | H(+) + 2-Amino-4-hydroxy-6-hydroxymethyl-7,8-dihydropteridine diphosphate + AMP ⇌ ATP + 2-amino-6-(hydroxymethyl)-7,8-dihydropteridin-4-ol | intracellular | 2.7.6.3 | P9301_03111 | -
MNXR1567_i: 2-amino-4-hydroxy-6-(D-erythro-1,2,3-trihydroxypropyl)-7,8-dihydropteridine glycolaldehyde-lyase | 7,8-dihydroneopterin ⇌ glycolaldehyde + 2-amino-6-(hydroxymethyl)-7,8-dihydropteridin-4-ol | intracellular | 4.1.2.25 | P9301_06171 | -
MNXR59148_i: GTP 8,9-hydrolase | H(+) + H2O + GTP ⇌ Formamidopyrimidine nucleoside triphosphate | intracellular | 3.5.4.16 | P9301_05621 | -
MNXR59764_i: formamidopyrimidine nucleoside triphosphate amidohydrolase | H2O + Formamidopyrimidine nucleoside triphosphate ⇌ 2 H(+) + formate + triaminopyrimidine triphosphate | intracellular | 3.5.4.16 | P9301_05621 | -
MNXR59765_i: 2,5-Diaminopyrimidine nucleoside triphosphate mutase | H(+) + triaminopyrimidine triphosphate ⇌ 2,5-Diamino-6-(5'-triphosphoryl-3',4'-trihydroxy-2'-oxopentyl)- amino-4-oxopyrimidine | intracellular | 3.5.4.16 | P9301_05621 | -
MNXR59688_i: 2-Amino-4-hydroxy-6-(erythro-1,2,3-trihydroxypropyl) dihydropteridine triphosphate hydrolase | H(+) + H2O + 7,8-dihydroneopterin 3'-triphosphate(4-) ⇌ 2,5-Diamino-6-(5'-triphosphoryl-3',4'-trihydroxy-2'-oxopentyl)- amino-4-oxopyrimidine | intracellular | 3.5.4.16 | P9301_05621 | -
MNXR19155_i: 7-carboxy-7-carbaguanine:ammonia ligase (ADP-forming) | H(+) + H2O + 7-cyano-7-deazaguanine + ADP + phosphate ⇌ NH4(+) + ATP + 7-carboxy-7-deazaguanine | intracellular | 6.3.4.20 | P9301_18821 | -
MNXR8748_i: 7-aminomethyl-7-carbaguanine:NADP+ oxidoreductase | 3 H(+) + 7-cyano-7-deazaguanine + 2 NADPH ⇌ 7-ammoniomethyl-7-deazaguanine + 2 NADP(+) | intracellular | 1.7.1.13 | P9301_16511 | -
MNXR603_i: 2-Amino-4-hydroxy-6-(erythro-1,2,3-trihydroxypropyl) dihydropteridine triphosphate phosphohydrolase (alkaline optimum) | 3 H2O + 7,8-dihydroneopterin 3'-triphosphate(4-) ⇌ 2 H(+) + 3 phosphate + 7,8-dihydroneopterin | intracellular | 3.1.3.1 | P9301_18161 | -
MNXR4511_i: 2-amino-4-hydroxy-6-(erythro-1,2,3-trihydroxypropyl) dihydropteridine triphosphate lyase | H(+) + triphosphate(4-) + 6-pyruvoyl-5,6,7,8-tetrahydropterin ⇌ H(+) + 7,8-dihydroneopterin 3'-triphosphate(4-) | intracellular | 4.2.3.12 | P9301_01221 or P9301_06051 | -
MNXR19140_i: 7,8-dihydroneopterin 3'-triphosphate acetaldehyde-lyase (6-carboxy-5,6,7,8-tetrahydropterin and triphosphate-forming) | H(+) + H2O + 7,8-dihydroneopterin 3'-triphosphate(4-) ⇌ 2 H(+) + 6-carboxy-5,6,7,8-tetrahydropterin + triphosphate(4-) + acetaldehyde | intracellular | 4.1.2.50 | P9301_01221 or P9301_06051 | -

Genes: P9301_02041, P9301_18831, P9301_14881, P9301_10401, P9301_03111, P9301_06171, P9301_05621, P9301_18161, P9301_01221, P9301_06051, P9301_18821, P9301_16511